Selenocompound metabolism in an organism or community that the file does not name
Subsystem of 1496.2748.PATRIC.KEGGprot.bhi (csbl/cdifficile_diet_interactions), a genome-scale metabolic model of an organism or community that the file does not name. It holds 8 reactions and 27 genes.
The model file names no subsystems; reactions are grouped by the subsystem or pathway that their identifiers have in BiGG, VMH, KEGG or MetaCyc, so a group may be only a fragment of its pathway.
The model names genes by KEGG entries, such as cdc:CD196_1806. These are probably homologs, not this organism's own genes.

- Selenocystathionine + H2O ⇌ Selenohomocysteine + NH3 + Pyruvate in the cytosol. Selenocystathionine L-homocysteine-lyase (deaminating) (EC 4.4.1.8), encoded by cdc:CD196_1806 or cdc:CD196_3217 or cdc:CD196_2330 or cdc:CD196_2537 or cdc:CD196_2575 or cdc:CD196_2817 or fpe:Ferpe_0257.
- 5-Methyltetrahydropteroyltri-L-glutamate + Selenohomocysteine ⇌ Tetrahydropteroyltri-L-glutamate + Selenomethionine in the cytosol. 5-methyltetrahydropteroyltri-L-glutamate:L-selenohomocysteine Se-methyltransferase (EC 2.1.1.13, 2.1.1.14), encoded by eel:EUBELI_01383 or cdc:CD196_3388.
- Selenomethionine + H2O ⇌ Methaneselenol + NH3 + 2-Oxobutyrate in the cytosol. Selenomethionine methanethiol-lyase (deaminating) (EC 4.4.1.1, 4.4.1.11), encoded by cbi:CLJ_B0032 or cdc:CD196_3369 or cdf:CD630_35770.
- Methylselenic acid + 2 NADPH + 3 H+ ⇌ Methaneselenol + 2 H2O + 2 NADP in the cytosol. methaneselenol:NADP+ oxidoreductase (EC 1.8.1.9), encoded by cdf:CD630_21170 or mkr:MKOR_10210 or pdc:CDIF630_01876 or chy:CHY_0560 or cdf:CD630_23560 or mcht:MCHIJ_41150.
- Selenate + ATP ⇌ PPi + Adenylylselenate in the cytosol. ATP:selenate adenylyltransferase (EC 2.7.7.4), encoded by dvn:HQ394_03370 or siw:GH266_22410 or ebi:EbC_35320 or age:AA314_06455 or cace:CACET_c13400 or azz:DEW08_13305.
- Selenite + 3 NADPH + 4 H+ ⇌ Selenide + 3 H2O + 3 NADP in the cytosol. Hydrogen selenide:NADP+ oxidoreductase (EC 1.8.1.-, 1.8.1.9), encoded by cdf:CD630_21170 or mkr:MKOR_10210 or pdc:CDIF630_01876 or chy:CHY_0560 or cdf:CD630_23560 or mcht:MCHIJ_41150.
- H2O + ATP + Selenide ⇌ Selenophosphate + Phosphate + AMP + H+ in the cytosol. Selenide,Water Dikinase (EC 2.7.9.3), encoded by cdc:CD196_2341.
- L-Seryl-tRNA(Sec) + Selenophosphate ⇌ L-Selenocysteinyl-tRNA(Sec) + Phosphate + 2 H+ in the cytosol. Selenocysteine synthase (EC 2.9.1.1), encoded by cdc:CD196_2340 or cdc:CD196_3455.